One subsystem of Sphingomonas_sp__MAG_01__testmultiplegenomes_RAST_fbamodel_SEED_model (TheMEMOLab/SalmonMicrobialGenomeAtlas_SMGA), a genome-scale metabolic model of Sphingomonas sp.: 3 reactions and 4 genes.
The model file names no subsystems; reactions are grouped by the subsystem or pathway that their identifiers have in BiGG, VMH, KEGG or MetaCyc, so a group may be only a fragment of its pathway.

1. UDP-N-acetylmuramate:L-alanine ligase (ADP-forming), EC 6.3.2.8
   ATP + L-Alanine + UDP-MurNAc => ADP + Phosphate + H+ + UDP-N-acetylmuramoyl-L-alanine  (cytosol_0)
   Genes: Sphingomonas_sp._MAG_01__testmultiplegenomes.RAST.CDS.1079 or Sphingomonas_sp._MAG_01__testmultiplegenomes.RAST.CDS.1447

2. UDP-N-acetylmuramoyl-L-alanine:D-glutamate ligase(ADP-forming), EC 6.3.2.9
   ATP + D-Glutamate + UDP-N-acetylmuramoyl-L-alanine => ADP + Phosphate + H+ + UDP-N-acetylmuramoyl-L-alanyl-D-glutamate  (cytosol_0)
   Genes: Sphingomonas_sp._MAG_01__testmultiplegenomes.RAST.CDS.1450

3. glutamate racemase, EC 5.1.1.3
   L-Glutamate <=> D-Glutamate  (cytosol_0)
   Genes: Sphingomonas_sp._MAG_01__testmultiplegenomes.RAST.CDS.4005

Subsystem: D-Glutamine and D-glutamate metabolism